One subsystem of Lactobacillus crispatus 125-2-CHN (Tjmoutinho/Lactobacillus), a genome-scale metabolic model of Lactobacillus crispatus: 6 reactions and 9 genes.
The model file names no subsystems; reactions are grouped by the subsystem or pathway that their identifiers have in BiGG, VMH, KEGG or MetaCyc, so a group may be only a fragment of its pathway.

reaction | equation | compartment | EC | gene rule | PMID
(S)-2-Methyl-3-oxopropanoyl-CoA:pyruvate carboxyltransferase | Pyruvate + D-methylmalonyl-CoA <=> Oxaloacetate + Propionyl-CoA | cytosol | 2.1.3.1 | 575595_._3_._peg_._658 | -
Malonyl-CoA:pyruvate carboxytransferase | Pyruvate + Malonyl-CoA <=> Acetyl-CoA + Oxaloacetate | cytosol | 2.1.3.1 | 575595_._3_._peg_._658 | -
propanoyl-CoA:phosphate propanoyltransferase | Phosphate + Propionyl-CoA <=> CoA + Propionyl phosphate | cytosol | 2.3.1.-, 2.3.1.222, 2.3.1.8 | 575595_._3_._peg_._373 | -
ATP:propanoate phosphotransferase | ATP + Propionate <=> ADP + Propionyl phosphate | cytosol | 2.7.2.1, 2.7.2.15 | 575595_._3_._peg_._1155 or 575595_._3_._peg_._672 or 575595_._3_._peg_._729 | -
3-oxopropanoate:NADP+ oxidoreductase (CoA-malonylating) | NADP + CoA + 3-Oxopropanoate <=> NADPH + H+ + Malonyl-CoA | cytosol | 1.2.1.-, 1.2.1.18, 1.2.1.75 | 575595_._3_._peg_._1049 | -
2-Hydroxybutyrate:NAD+ oxidoreductase | NAD + 2-Hydroxybutyrate <=> NADH + H+ + 2-Oxobutyrate | cytosol | 1.1.1.27 | 575595_._3_._peg_._140 or 575595_._3_._peg_._1636 or 575595_._3_._peg_._786 | -

Genes: 575595_._3_._peg_._658, 575595_._3_._peg_._1049, 575595_._3_._peg_._373, 575595_._3_._peg_._1155, 575595_._3_._peg_._672, 575595_._3_._peg_._729, 575595_._3_._peg_._140, 575595_._3_._peg_._1636, 575595_._3_._peg_._786

Subsystem: Propanoate metabolism